Limonene and pinene degradation in Escherichia coli O26:H11 (strain 11368 / EHEC)
Subsystem of Path2Models BMID000000141297, a genome-scale metabolic model of Escherichia coli O26:H11 (strain 11368 / EHEC). It holds 2 reactions and 3 genes.
The model assigns no subsystems; reactions are grouped by the KEGG pathway of their KEGG reaction, so a group may be only a fragment of its pathway. Arrows are two-way because the pipeline did not curate directions.

- 3-Hydroxy-2,6-dimethyl-5-methylene-heptanoyl-CoA <=> trans-2-Methyl-5-isopropylhexa-2,5-dienoyl-CoA + H2O in the intracellular. trans-2-Methyl-5-isopropylhexa-2,5-dienoyl-CoA hydro-lyase (EC 4.2.1.17), encoded by ECO26_1997 or ECO26_3328 or ECO26_4741.
- 3-Hydroxy-2,6-dimethyl-5-methylene-heptanoyl-CoA <=> cis-2-Methyl-5-isopropylhexa-2,5-dienoyl-CoA + H2O in the intracellular. cis-2-Methyl-5-isopropylhexa-2,5-dienoyl-CoA hydro-lyase (EC 4.2.1.17), encoded by ECO26_1997 or ECO26_3328 or ECO26_4741.